28129.60 (emmamglass/Bacterial_Pathogens_GENRE_Database): Biotin metabolism
Organism: Prevotella denticola
3 reactions and 2 genes.
The model file names no subsystems; reactions are grouped by the subsystem or pathway that their identifiers have in BiGG, VMH, KEGG or MetaCyc, so a group may be only a fragment of its pathway.
The model names genes by KEGG entries, such as pdn:HMPREF9137_1409. These are probably homologs, not this organism's own genes.

reaction | equation | compartment | EC | gene rule | PMID
6-Carboxyhexanoyl-Coa:L-Alanine C-Carboxyhexanoyltransferase (Decarboxylating) | Pimeloyl-CoA + L-Alanine + H+ <=> 8-Amino-7-oxononanoate + CoA + CO2 | cytosol | 2.3.1.47 | pdn:HMPREF9137_1409 | -
Biotin:CoA ligase (AMP-forming) | BIOT + ATP => Biotinyl-5-AMP + PPi | cytosol | 6.2.1.11, 6.3.4.10, 6.3.4.11 | pdn:HMPREF9137_0219 | -
Biotinyl-5'-AMP:apo-[carboxylase] ligase (AMP-forming) | Apo-[carboxylase] + Biotinyl-5-AMP <=> Holo-[carboxylase] + AMP + 2 H+ | cytosol | 6.3.4.10, 6.3.4.11, 6.3.4.15 | pdn:HMPREF9137_0219 | -